Lactobacillus sp. UMNPBX17 (Tjmoutinho/Lactobacillus): genome-scale metabolic model of Lactobacillus sp. UMNPBX17
File 2042030.3.xml in the GitHub repository Tjmoutinho/Lactobacillus.

The model has 933 reactions, 1021 metabolites and 423 genes. Metabolites by compartment: cytosol 932, extracellular 89.
The model file names no subsystems; reactions are grouped by the subsystem or pathway that their identifiers have in BiGG, VMH, KEGG or MetaCyc, so a group may be only a fragment of its pathway.

Subsystems (reactions, genes):
- Reactions with no subsystem: 270, 185
- Transport: 94, 64
- Exchange and demand reactions: 90, 0
- Purine metabolism: 37, 27
- Pyrimidine metabolism: 36, 32
- Porphyrin and chlorophyll metabolism: 24, 1
- Fatty acid biosynthesis: 18, 4
- Glycolysis / Gluconeogenesis: 17, 21
- Galactose metabolism: 17, 16
- Glycine, serine and threonine metabolism: 15, 14
- Pentose phosphate pathway: 15, 13
- Amino sugar and nucleotide sugar metabolism: 13, 11
- Starch and sucrose metabolism: 11, 12
- Arginine and proline metabolism: 10, 6
- Pantothenate and CoA biosynthesis: 9, 4
- Glycerophospholipid metabolism: 9, 9
- Terpenoid backbone biosynthesis: 9, 8
- Pyruvate metabolism: 8, 8
- One carbon pool by folate: 8, 6
- Nicotinate and nicotinamide metabolism: 8, 7
- Peptidoglycan biosynthesis: 7, 4
- Pentose and glucuronate interconversions: 7, 9
- Alanine, aspartate and glutamate metabolism: 7, 6
- Lysine biosynthesis: 7, 4
- Fructose and mannose metabolism: 7, 7
- Naphthalene degradation: 7, 2
- Ubiquinone and other terpenoid-quinone biosynthesis: 7, 1
- Propanoate metabolism: 6, 10
- Cysteine and methionine metabolism: 6, 7
- Vitamin B6 metabolism: 6, 4
- Fatty acid elongation: 6, 1
- Anthocyanin biosynthesis: 6, 1
- Thiamine metabolism: 6, 5
- Sphingolipid metabolism: 5, 4
- Tryptophan metabolism: 5, 2
- Glyoxylate and dicarboxylate metabolism: 5, 4
- Primary bile acid biosynthesis: 4, 1
- Atrazine degradation: 4, 3
- Retinol metabolism: 4, 2
- Valine, leucine and isoleucine degradation: 4, 2
- Tyrosine metabolism: 4, 3
- Glycerolipid metabolism: 4, 4
- Geraniol degradation: 3, 1
- Histidine metabolism: 3, 3
- Chloroalkane and chloroalkene degradation: 3, 2
- Drug metabolism - cytochrome P450: 3, 1
- Glutathione metabolism: 3, 3
- D-Glutamine and D-glutamate metabolism: 3, 3
- Limonene and pinene degradation: 2, 1
- Methane metabolism: 2, 4
- Taurine and hypotaurine metabolism: 2, 5
- Phenylalanine metabolism: 2, 2
- Fatty Acid Degradation: 2, 2
- Steroid biosynthesis: 2, 1
- Riboflavin metabolism: 2, 1
- Carbon fixation in photosynthetic organisms: 2, 2
- Ether lipid metabolism: 2, 1
- Polycyclic aromatic hydrocarbon degradation: 2, 1
- Lysine degradation: 2, 1
- D-Alanine metabolism: 2, 2
- Carotenoid biosynthesis: 2, 2
- Glycosphingolipid biosynthesis - ganglio series: 2, 2
- Benzoate degradation: 2, 2
- Folate biosynthesis: 2, 1
- superpathway of chorismate metabolism: 2, 0
- (aminomethyl)phosphonate degradation: 1, 1
- beta-Alanine metabolism: 1, 1
- Phosphonate and phosphinate metabolism: 1, 1
- pyruvate fermentation to opines: 1, 2
- L-proline biosynthesis II (from arginine): 1, 1
- poly(ribitol phosphate) wall teichoic acid biosynthesis I (B. subtilis): 1, 1
- fructan biosynthesis: 1, 1
- glycerol degradation I: 1, 1
- citrate lyase activation: 1, 1
- Clavulanic acid biosynthesis: 1, 1
- Synthesis and degradation of ketone bodies: 1, 1
- succinoglycan biosynthesis: 1, 1
- Flavone and flavonol biosynthesis: 1, 1
- Butanoate metabolism: 1, 1
- Streptomycin biosynthesis: 1, 2
- rubber biosynthesis: 1, 1
- Nitrogen metabolism: 1, 1
- sophoraflavanone G biosynthesis: 1, 1
- heterolactic fermentation: 1, 1
- ATP biosynthesis: 1, 5
- Citrate cycle (TCA cycle): 1, 1
- Lipopolysaccharide biosynthesis: 1, 1
- superpathway of methylglyoxal degradation: 1, 1
- dibenzothiophene desulfurization: 1, 1
- lactose degradation II: 1, 1
- Cyanoamino acid metabolism: 1, 1
- Metabolism of xenobiotics by cytochrome P450: 1, 1
- Ascorbate and aldarate metabolism: 1, 1
- vicianin bioactivation: 1, 1
- L-lysine biosynthesis V: 1, 1
- Drug metabolism - other enzymes: 1, 1
- C5-Branched dibasic acid metabolism: 1, 1
- sedoheptulose bisphosphate bypass: 1, 3
- pentose phosphate pathway (oxidative branch) I: 1, 1
- 2'-deoxymugineic acid phytosiderophore biosynthesis: 1, 1
- superpathway of pentose and pentitol degradation: 1, 2
- L-leucine degradation I: 1, 0
- enterobacterial common antigen biosynthesis: 1, 0
- L-isoleucine degradation I: 1, 0

Biomass reaction GramPositiveBiomass auto biomass: 41.2914 ATP + 0.00793966 NAD + 0.00793966 NADP + 0.00793966 CoA + 0.00793966 FAD + 0.00793966 Pyridoxal phosphate + 0.00793966 S-Adenosyl-L-methionine + 0.261005 L-Glutamate + 0.00793966 Heme + 0.00793966 Mn2+ + 0.409331 Glycine + 0.00793966 Zn2+ + 0.267561 L-Alanine + 0.0424026 GTP + 0.323695 L-Lysine + 0.148326 L-Aspartate + 0.00793966 GSH + 0.00793966 Sulfate + 0.193398 L-Arginine + 0.0261242 CTP + 0.261005 L-Glutamine + 0.216753 L-Serine + 0.00793966 TPP + 0.00793966 Cu2+ + 0.113498 L-Methionine + 0.0282247 UTP + 0.00793966 Ca2+ + 0.0544956 L-Tryptophan + 0.176189 L-Phenylalanine + 41.257 H+ + 0.11104 L-Tyrosine + 0.056954 L-Cysteine + 0.00793966 Tetrahydrofolate + 0.00793966 Cl- + 0.34746 L-Leucine + 0.0170643 dATP + 0.00793966 Putrescine + 0.0819482 L-Histidine + 0.161028 L-Proline + 0.148326 L-Asparagine + 0.00793966 Co2+ + 0.307716 L-Valine + 0.186842 L-Threonine + 0.00793966 Calomide + 0.00793966 10-Formyltetrahydrofolate + 0.00793966 K+ + 0.00793966 Riboflavin + 0.00981284 dGTP + 0.00793966 Mg + 0.00793966 Spermidine + 0.270429 L-Isoleucine + 0.00793966 5-Methyltetrahydrofolate + 0.00981284 dCTP + 0.0170643 TTP + 0.00793966 Siroheme + 0.00180606 Bactoprenyl diphosphate + 0.00793966 Fe2+ + 0.00793966 fe3 + 0.00180606 tcam + 0.00793966 ACP + 0.00793966 2-Demethylmenaquinone 8 + 0.00793966 Menaquinone 8 + 0.00858713 phosphatidylethanolamine dioctadecanoyl + 0.00858713 Phosphatidylglycerol dioctadecanoyl + 0.00793966 Ubiquinone-8 + 0.00180606 Peptidoglycan polymer (n subunits) + 0.00180606 glycerol teichoic acid (n=45), linked, unsubstituted + 0.00180606 glycerol teichoic acid (n=45), linked, D-ala substituted + 0.00180606 glycerol teichoic acid (n=45), linked, glucose substituted + 0.00858713 Diisoheptadecanoylphosphatidylethanolamine + 0.00858713 Dianteisoheptadecanoylphosphatidylethanolamine + 0.00858713 Diisoheptadecanoylphosphatidylglycerol + 0.00858713 Dianteisoheptadecanoylphosphatidylglycerol + 0.00180606 Stearoyllipoteichoic acid (n=24), linked, unsubstituted + 0.00180606 Isoheptadecanoyllipoteichoic acid (n=24), linked, unsubstituted + 0.00180606 Anteisoheptadecanoyllipoteichoic acid (n=24), linked, unsubstituted + 0.00180606 Stearoyllipoteichoic acid (n=24), linked, glucose substituted + 0.00180606 Isoheptadecanoyllipoteichoic acid (n=24), linked, glucose substituted + 0.00180606 Anteisoheptadecanoyllipoteichoic acid (n=24), linked, glucose substituted + 0.00180606 Stearoyllipoteichoic acid (n=24), linked, N-acetyl-D-glucosamine + 0.00180606 Isoheptadecanoyllipoteichoic acid (n=24), linked, N-acetyl-D-glucosamine + 0.00180606 Anteisoheptadecanoyllipoteichoic acid (n=24), linked, N-acetyl-D-glucosamine + 0.00180606 Stearoyllipoteichoic acid (n=24), linked, D-alanine substituted + 0.00180606 Isoheptadecanoyllipoteichoic acid (n=24), linked, D-alanine substituted + 0.00180606 Anteisoheptadecanoyllipoteichoic acid (n=24), linked, D-alanine substituted + 0.00858713 Stearoylcardiolipin (B. subtilis) + 0.00858713 Isoheptadecanoylcardiolipin (B. subtilis) + 0.00858713 Anteisoheptadecanoylcardiolipin (B. subtilis) + Protein biosynthesis + DNA replication + RNA transcription => 45.354 H2O + 41.257 ADP + 41.2491 Phosphate + 0.184901 PPi + 0.00793966 Dimethylbenzimidazole + 0.00793966 Cobinamide + Biomass + 0.00793966 apo-ACP + 0.00722423 Peptidoglycan polymer (n-1 subunits)